dTDP-L-daunosamine biosynthesis in Bacteroides fragilis YCH46
Subsystem of Generated by homology with MetaCyc database (JunGeng/Microbiota-D3), a genome-scale metabolic model of Bacteroides fragilis YCH46. It holds 3 reactions and 9 genes.

1. glucose-1-phosphate thymidylyltransferase;dTDP-glucose pyrophosphorylase (DTDPGLUCOSEPP-RXN), EC 2.7.7.24
   alpha-D-glucopyranose 1-phosphate + H+ + dTTP → dTDP-alpha-D-glucose + diphosphate  (system)
   Genes: YP_098090.1 or YP_098378.1 or YP_099867.1 or YP_100941.1 or YP_100989.1

2. dTDP-glucose 4,6-dehydratase;dTDP-D-glucose 4,6-dehydratase;dTDP-glucose-4,6-dehydratase (DTDPGLUCDEHYDRAT-RXN), EC 4.2.1.46
   dTDP-alpha-D-glucose → dTDP-4-dehydro-6-deoxy-alpha-D-glucopyranose + H2O  (system)
   Genes: YP_098092.1 or YP_100988.1

3. dTDP-4-dehydro-6-deoxy-alpha-D-glucose 3,5-epimerase;dTDP-4-dehydrorhamnose 3,5-epimerase;dTDP-4-keto-6-deoxyglucose 3,5-epimerase;dTDP-4-dehydro-6-deoxy-glucose-3,5-epimerase;dTDP-alpha-L-rhamnose synthase (DTDPDEHYDRHAMEPIM-RXN), EC 5.1.3.13
   dTDP-4-dehydro-6-deoxy-alpha-D-glucopyranose → dTDP-4-dehydro-beta-L-rhamnose  (system)
   Genes: YP_098091.1 or YP_099577.1